One subsystem of Model Exported from COBRA Toolbox (hongzhonglu/yeast_GEM_multi_omics_analysis), a genome-scale metabolic model of Saccharomyces cerevisiae S288C: 16 reactions and 4 genes.

reaction | equation | compartment | EC | gene rule | PMID
acetyl-CoA C-acetyltransferase | 2 acetyl-CoA <=> acetoacetyl-CoA + CoA | cytoplasm | - | ERG10 [YPL028W] | -
acyl-CoA oxidase (decanoyl-CoA) | decanoyl-CoA + oxygen => hydrogen peroxide + trans-dec-2-enoyl-CoA | cytoplasm | - | POX1 [YGL205W] | -
acyl-CoA oxidase (hexacosanoyl-CoA) | hexacosanoyl-CoA + oxygen => hydrogen peroxide + trans-hexacos-2-enoyl-CoA | cytoplasm | - | POX1 [YGL205W] | -
2-enoyl-CoA hydratase (3-hydroxyhexacosanoyl-CoA) | H2O + trans-hexacos-2-enoyl-CoA => (S)-3-hydroxyhexacosanoyl-CoA | cytoplasm | - | FOX2 [YKR009C] | -
3-hydroxyacyl-CoA dehydrogenase (3-oxohexacosanoyl-CoA) | (S)-3-hydroxyhexacosanoyl-CoA + NAD => 3-oxohexacosanoyl-CoA + H+ + NADH | cytoplasm | - | FOX2 [YKR009C] | -
acetyl-CoA C-acyltransferase (tetracosanoyl-CoA) | 3-oxohexacosanoyl-CoA + CoA => acetyl-CoA + tetracosanoyl-CoA | cytoplasm | - | POT1 [YIL160C] | -
acyl-CoA oxidase (tetracosanoyl-CoA) | oxygen + tetracosanoyl-CoA => hydrogen peroxide + trans-tetracos-2-enoyl-CoA | cytoplasm | - | POX1 [YGL205W] | -
2-enoyl-CoA hydratase (3-hydroxytetracosanoyl-CoA) | H2O + trans-tetracos-2-enoyl-CoA => (R)-3-hydroxytetracosanoyl-CoA | cytoplasm | - | FOX2 [YKR009C] | -
3-hydroxyacyl-CoA dehydrogenase (3-oxotetracosanoyl-CoA) | NAD + (R)-3-hydroxytetracosanoyl-CoA => H+ + NADH + 3-oxotetracosanoyl-CoA | cytoplasm | - | FOX2 [YKR009C] | -
acetyl-CoA C-acyltransferase (docosanoyl-CoA) | CoA + 3-oxotetracosanoyl-CoA => acetyl-CoA + docosanoyl-CoA | cytoplasm | - | POT1 [YIL160C] | -
acyl-CoA oxidase (docosanoyl-CoA) | oxygen + docosanoyl-CoA => hydrogen peroxide + trans-docos-2-enoyl-CoA | cytoplasm | - | POX1 [YGL205W] | -
2-enoyl-CoA hydratase (3-hydroxydocosanoyl-CoA) | H2O + trans-docos-2-enoyl-CoA => (R)-3-hydroxydocosanoyl-CoA | cytoplasm | - | FOX2 [YKR009C] | -
3-hydroxyacyl-CoA dehydrogenase (3-oxodocosanoyl-CoA) | NAD + (R)-3-hydroxydocosanoyl-CoA => H+ + NADH + 3-oxodocosanoyl-CoA | cytoplasm | - | FOX2 [YKR009C] | -
acetyl-CoA C-acyltransferase (icosanoyl-CoA) | CoA + 3-oxodocosanoyl-CoA => acetyl-CoA + icosanoyl-CoA | cytoplasm | - | POT1 [YIL160C] | -
2-enoyl-CoA hydratase (3-hydroxy-cis-hexadec-9-enoyl-CoA) | H2O + trans-2,cis-9-hexadecadienoyl-CoA => (R)-3-hydroxy-cis-hexadec-9-enoyl-CoA | cytoplasm | - | FOX2 [YKR009C] | -
3-hydroxyacyl-CoA dehydrogenase (3-oxo-cis-hexadec-9-enoyl-CoA) | NAD + (R)-3-hydroxy-cis-hexadec-9-enoyl-CoA => H+ + NADH + 3-oxo-cis-hexadec-9-enoyl-CoA | cytoplasm | - | FOX2 [YKR009C] | -

Subsystem: Fatty acid degradation